One subsystem of H. lacustris strain nies (asaldivar93/haematococcus_lacustris), a genome-scale metabolic model of an organism or community that the file does not name: 9 reactions and 7 genes.
The model file names no subsystems; reactions are grouped by the subsystem or pathway that their identifiers have in BiGG, VMH, KEGG or MetaCyc, so a group may be only a fragment of its pathway.

1. serine C-palmitoyltransferase, EC 2.3.1.50
   H+ + Palmitoyl-CoA (n-C16:0CoA) + L-Serine -> 3-Dehydrosphinganine + CO2 + CoA  (cytoplasm)
   Genes: KAJ9521949.1

2. 3-dehydrosphinganine reductase, EC 1.1.1.102
   3-Dehydrosphinganine + H+ + NADPH -> NADP+ + Sphinganine  (cytoplasm)
   Genes: KAJ9515634.1

3. sphinganine oxidoreductase, EC 1.3.99.-
   Sphinganine + FAD <-> Sphingosine + FADH2  (cytoplasm)
   Genes: KAJ9523789.1

4. sphingosine kinase, EC 2.7.1.91
   ATP + Sphingosine -> ADP + H+ + Sphingosine 1-phosphate  (cytoplasm)
   Genes: KAJ9533266.1

5. sphingosine 1-phosphate aldolase
   Sphingosine 1-phosphate -> Hexadecenal + Ethanolamine phosphate  (cytoplasm)
   Genes: KAJ9519564.1

6. sphingosine 1-phosphate phosphatase, EC 3.1.3.4
   H2O + Sphingosine 1-phosphate -> Phosphate + Sphingosine  (cytoplasm)
   Genes: KAJ9528112.1

7. sphinganine oxygen oxidoreductase (NADPH, 4-hydroxylating), EC 1.14.13.169
   H+ + NADPH + O2 + Sphinganine -> Phytosphingosine + H2O + NADP+  (cytoplasm)
   Genes: KAJ9520676.1

8. sphinganine kinase, EC 2.7.1.91
   ATP + Sphinganine -> ADP + H+ + Sphinganine 1-phosphate  (cytoplasm)
   Genes: KAJ9533266.1

9. sphinganine 1-phosphate phosphatase, EC 3.1.3, 3.1.3.-, 3.1.3.4
   Sphinganine 1-phosphate + H2O -> Phosphate + Sphinganine  (cytoplasm)
   Genes: KAJ9528112.1

Genes: KAJ9523789.1, KAJ9521949.1, KAJ9528112.1, KAJ9520676.1, KAJ9533266.1, KAJ9519564.1, KAJ9515634.1

Subsystem: Sphingolipid metabolism